# Pinene, camphor and geraniol degradation - Mycobacterium avium subsp. paratuberculosis E93
KEGG pathway mavu00907
Organism: Mycobacterium avium subsp. paratuberculosis E93 (Prokaryotes > Bacteria > Actinomycetota > Mycobacterium)
The steps and any description are KEGG's general ones. This genome's genes are matched to them by orthology.
Class: Metabolism > Metabolism of terpenoids and polyketides

## Reactions
* 3-Hydroxy-3-(4-methylpent-3-en-1-yl)glutaryl-CoA => 7-Methyl-3-oxo-6-octenoyl-CoA. 3-Hydroxy-3-(4-methylpent-3-en-1-yl)glutaryl-CoA <=> 7-Methyl-3-oxo-6-octenoyl-CoA + Acetate (R08090, EC 4.1.3.4). Catalysed by hydroxymethylglutaryl-CoA lyase: RE97_02910.
* 7-Methyl-3-oxo-6-octenoyl-CoA => 5-Methylhex-4-enoyl-CoA. 7-Methyl-3-oxo-6-octenoyl-CoA + CoA <=> 5-Methylhex-4-enoyl-CoA + Acetyl-CoA (R08091, EC 2.3.1.16). Catalysed by acetyl-CoA acyltransferase: RE97_15585, RE97_05810, RE97_04475, RE97_02150, RE97_15780, RE97_08825.
* (2E)-5-Methylhexa-2,4-dienoyl-CoA => 3-Hydroxy-5-methylhex-4-enoyl-CoA. (2E)-5-Methylhexa-2,4-dienoyl-CoA + H2O <=> 3-Hydroxy-5-methylhex-4-enoyl-CoA (R08093, EC 4.2.1.17). Catalysed by enoyl-CoA hydratase: RE97_14095, RE97_07540, RE97_13200, RE97_03470; 3-hydroxyacyl-CoA dehydrogenase / enoyl-CoA hydratase / 3-hydroxybutyryl-CoA epimerase: RE97_10560, RE97_15245.
* 3-Hydroxy-5-methylhex-4-enoyl-CoA => 5-Methyl-3-oxo-4-hexenoyl-CoA. 3-Hydroxy-5-methylhex-4-enoyl-CoA + NAD+ <=> 5-Methyl-3-oxo-4-hexenoyl-CoA + NADH + H+ (R08094, EC 1.1.1.35). Catalysed by 3-hydroxyacyl-CoA dehydrogenase / enoyl-CoA hydratase / 3-hydroxybutyryl-CoA epimerase: RE97_10560, RE97_15245.
* 5-Methyl-3-oxo-4-hexenoyl-CoA => 3-Methylcrotonyl-CoA. 5-Methyl-3-oxo-4-hexenoyl-CoA + CoA <=> 3-Methylcrotonyl-CoA + Acetyl-CoA (R08095, EC 2.3.1.16). Catalysed by acetyl-CoA acyltransferase: RE97_15585, RE97_05810, RE97_04475, RE97_02150, RE97_15780, RE97_08825.
* cis-2-Methyl-5-isopropylhexa-2,5-dienoyl-CoA => 3-Hydroxy-2,6-dimethyl-5-methylene-heptanoyl-CoA. cis-2-Methyl-5-isopropylhexa-2,5-dienoyl-CoA + H2O <=> 3-Hydroxy-2,6-dimethyl-5-methylene-heptanoyl-CoA (R06411, EC 4.2.1.17). Catalysed by enoyl-CoA hydratase: RE97_14095, RE97_07540, RE97_13200, RE97_03470; 3-hydroxyacyl-CoA dehydrogenase / enoyl-CoA hydratase / 3-hydroxybutyryl-CoA epimerase: RE97_10560, RE97_15245.
* trans-2-Methyl-5-isopropylhexa-2,5-dienoyl-CoA => 3-Hydroxy-2,6-dimethyl-5-methylene-heptanoyl-CoA. trans-2-Methyl-5-isopropylhexa-2,5-dienoyl-CoA + H2O <=> 3-Hydroxy-2,6-dimethyl-5-methylene-heptanoyl-CoA (R06412, EC 4.2.1.17). Catalysed by enoyl-CoA hydratase: RE97_14095, RE97_07540, RE97_13200, RE97_03470; 3-hydroxyacyl-CoA dehydrogenase / enoyl-CoA hydratase / 3-hydroxybutyryl-CoA epimerase: RE97_10560, RE97_15245.
* Links (R)-(+)-Citronellal and Citronellate. (R)-(+)-Citronellal + NAD+ + H2O <=> Citronellate + NADH + H+ (R08087, EC 1.2.1.-). Catalysed by citronellol/citronellal dehydrogenase: RE97_02215, RE97_15850, RE97_03280.
* Links (S)-(-)-Citronellal and Citronellate. (S)-(-)-Citronellal + NAD+ + H2O <=> Citronellate + NADH + H+ (R08096, EC 1.2.1.-). Catalysed by citronellol/citronellal dehydrogenase: RE97_02215, RE97_15850, RE97_03280.
* Links beta-Citronellol and (R)-(+)-Citronellal. beta-Citronellol + NAD+ <=> (R)-(+)-Citronellal + NADH + H+ (R10125, EC 1.1.1.-). Catalysed by citronellol/citronellal dehydrogenase: RE97_02215, RE97_15850, RE97_03280.
* Links (-)-Citronellol and (S)-(-)-Citronellal. (-)-Citronellol + NAD+ <=> (S)-(-)-Citronellal + NADH + H+ (R10126, EC 1.1.1.-). Catalysed by citronellol/citronellal dehydrogenase: RE97_02215, RE97_15850, RE97_03280.
